AGORA2 Staphylococcus epidermidis VCU041: Cholesterol metabolism
Organism: Staphylococcus epidermidis VCU041
4 reactions and 4 genes.

1. Dimethylallyltranstransferase (DMATT), EC 2.5.1.1
   Dimethylallyl diphosphate + Isopentenyl diphosphate → Geranyl diphosphate + Diphosphate  (cytosol)
   Genes: unknown genes and SEVCU041_RS01060 and unknown gene

2. Geranyltranstransferase (GRTT), EC 2.5.1.10
   Geranyl diphosphate + Isopentenyl diphosphate → Farnesyl diphosphate + Diphosphate  (cytosol)
   Genes: (unknown gene and SEVCU041_RS01060 and unknown genes or SEVCU041_RS01060

3. Farnesyltranstransferase (FRTT), EC 2.5.1.29
   Farnesyl diphosphate + Isopentenyl diphosphate → 2-trans,6-trans,10-trans-geranylgeranyl diphosphate(3-) + Diphosphate  (cytosol)
   Genes: SEVCU041_RS01265 or SEVCU041_RS01255

4. Farnesyltranstransferase (Trans, Trans, Cis-Geranylgeranyl Diphosphate-Generating) (FT), EC 2.5.1.-
   Farnesyl diphosphate + Isopentenyl diphosphate → Diphosphate + trans,trans,cis-Geranylgeranyl diphosphate  (cytosol)
   Genes: SEVCU041_RS02875